AGORA 1.03 Vibrio furnissii NCTC 11218: Transport, extracellular (part 2 of 2)
Organism: Vibrio furnissii NCTC 11218
198 reactions and 179 genes.

97. Glycyl-L-proline transport via ABC system (GLYPROabc)
   ATP [cytosol] + Glycylproline [extracellular space] + H2O [cytosol] → ADP [cytosol] + Glycylproline [cytosol] + H+ [cytosol] + phosphate [cytosol]
   Genes: g.3645.peg.673 or (g.3645.peg.74 or g.3645.peg.2473) or g.3645.peg.222 or g.3645.peg.1225 or (g.3645.peg.2938 or g.3645.peg.140 or g.3645.peg.199)

98. Glycyl-L-tyrosine transport via ABC system (GLYTYRabc)
   ATP [cytosol] + Glycyl-L-tyrosine [extracellular space] + H2O [cytosol] → ADP [cytosol] + Glycyl-L-tyrosine [cytosol] + H+ [cytosol] + phosphate [cytosol]
   Genes: g.3645.peg.673 or (g.3645.peg.74 or g.3645.peg.2473) or g.3645.peg.222 or g.3645.peg.1225 or (g.3645.peg.140 or g.3645.peg.199 or g.3645.peg.2938)

99. Glycine Reversible Transport via Proton Symport (GLYt2r)
   Glycine [extracellular space] + H+ [extracellular space] ⇌ Glycine [cytosol] + H+ [cytosol]
   Genes: g.3645.peg.3235

100. glutathione transport (GTHRDt2)
   Reduced glutathione [extracellular space] → Reduced glutathione [cytosol]

101. guanine transport in via proton symport (GUAt2)
   Guanine [extracellular space] + H+ [extracellular space] → Guanine [cytosol] + H+ [cytosol]

102. H2O Transport via Diffusion (H2Ot)
   H2O [extracellular space] ⇌ H2O [cytosol]
   Genes: unknown gene

103. h2s transport (diffusion) (H2St)
   Hydrogen sulfide [extracellular space] ⇌ Hydrogen sulfide [cytosol]

104. hydrogen transport (H2td)
   Hydrogen [cytosol] ⇌ Hydrogen [extracellular space]

105. Hexadecanoate transport via proton symport (HDCAt2)
   H+ [extracellular space] + Hexadecanoate (n-C16:0) [extracellular space] → H+ [cytosol] + Hexadecanoate (n-C16:0) [cytosol]
   Genes: g.3645.peg.1994 or g.3645.peg.1768

106. Mercury (Hg+2) ABC transporter (HG2abc)
   ATP [cytosol] + H2O [cytosol] + Hg2+ [cytosol] → ADP [cytosol] + H+ [cytosol] + Hg2+ [extracellular space] + phosphate [cytosol]
   Genes: g.3645.peg.636 or g.3645.peg.401 or g.3645.peg.1362 or g.3645.peg.958

107. Histamine transport out via proton symport (HISTAt2)
   H+ [cytosol] + histamium [cytosol] → H+ [extracellular space] + histamium [extracellular space]

108. L-histidine transport via ABC system (HISabc), EC 3.6.3.21
   ATP [cytosol] + H2O [cytosol] + L-histidine [extracellular space] → ADP [cytosol] + H+ [cytosol] + L-histidine [cytosol] + phosphate [cytosol]
   Genes: g.3645.peg.1229

109. hydroxyphenylacetate transport in via proton symporter (HPACt2r)
   4-hydroxyphenylacetate [extracellular space] + H+ [extracellular space] ⇌ 4-hydroxyphenylacetate [cytosol] + H+ [cytosol]

110. 3- (3-Hydroxyphenyl)Propionate Transport via Proton Symport, Reversible into Caco 2 Cells (HPPPNte)
   3-(3-hydroxy-phenyl)propionate [extracellular space] + H+ [extracellular space] ⇌ 3-(3-hydroxy-phenyl)propionate [cytosol] + H+ [cytosol]

111. Hypoxanthine transport irreversible (HYXNti)
   Hypoxanthine [extracellular space] → Hypoxanthine [cytosol]
   Genes: g.3645.peg.770

112. L-isoleucine reversible transport via proton symport (ILEt2r)
   H+ [extracellular space] + L-isoleucine [extracellular space] ⇌ H+ [cytosol] + L-isoleucine [cytosol]
   Genes: g.3645.peg.2095 or g.3645.peg.4403

113. Indole transport via proton symport, reversible (INDOLEt2r)
   H+ [extracellular space] + Indole [extracellular space] ⇌ H+ [cytosol] + Indole [cytosol]

114. Inosine Transport in via Proton Symport, Reversible (INSt2)
   H+ [extracellular space] + Inosine [extracellular space] ⇌ H+ [cytosol] + Inosine [cytosol]
   Genes: g.3645.peg.1395 or g.3645.peg.1119 or g.3645.peg.3326

115. L-leucine reversible transport via proton symport (LEUt2r)
   H+ [extracellular space] + L-leucine [extracellular space] ⇌ H+ [cytosol] + L-leucine [cytosol]
   Genes: g.3645.peg.4403 or g.3645.peg.2095

116. L-Lactate Reversible Transport via Proton Symport (L_LACt2r)
   H+ [extracellular space] + (S)-lactate [extracellular space] ⇌ H+ [cytosol] + (S)-lactate [cytosol]
   Genes: g.3645.peg.3154

117. maltohexaose transport via ABC system (MALTHXabc)
   ATP [cytosol] + H2O [cytosol] + Maltohexaose [extracellular space] → ADP [cytosol] + H+ [cytosol] + Maltohexaose [cytosol] + phosphate [cytosol]
   Genes: (g.3645.peg.2093 or g.3645.peg.3276 or g.3645.peg.627 or g.3645.peg.1388) or (g.3645.peg.1313 or g.3645.peg.3580) or (g.3645.peg.1281 or g.3645.peg.3625) or (g.3645.peg.3459 or g.3645.peg.1662) or (g.3645.peg.3601 or g.3645.peg.1646)

118. Maltotriose transport via ABC system (MALTTRabc), EC 3.6.3
   ATP [cytosol] + H2O [cytosol] + maltotriose [extracellular space] → ADP [cytosol] + H+ [cytosol] + maltotriose [cytosol] + phosphate [cytosol]
   Genes: (g.3645.peg.1388 or g.3645.peg.3276 or g.3645.peg.627 or g.3645.peg.2093) or ((g.3645.peg.3459 or g.3645.peg.1662) and (g.3645.peg.1646 or g.3645.peg.3601) and (g.3645.peg.3625 or g.3645.peg.1281) and (g.3645.peg.1313 or g.3645.peg.3580))

119. maltose transport via ABC system (MALTabc), EC 3.6.3.19
   ATP [cytosol] + H2O [cytosol] + Maltose [extracellular space] → ADP [cytosol] + H+ [cytosol] + Maltose [cytosol] + phosphate [cytosol]
   Genes: (g.3645.peg.627 or g.3645.peg.3276 or g.3645.peg.2093 or g.3645.peg.1388) or (g.3645.peg.1662 or g.3645.peg.3459) or ((g.3645.peg.3601 or g.3645.peg.1646) and (g.3645.peg.1281 or g.3645.peg.3625) and (g.3645.peg.3580 or g.3645.peg.1313))

120. maltose transport via PEP:Pyr PTS (MALTpts)
   Maltose [extracellular space] + Phosphoenolpyruvate [cytosol] → Maltose 6-phosphate [cytosol] + pyruvate [cytosol]
   Genes: (g.3645.peg.2093 or g.3645.peg.3276 or g.3645.peg.627 or g.3645.peg.1388) or (g.3645.peg.1414 and (g.3645.peg.157 or g.3645.peg.2046) and g.3645.peg.1462 and (g.3645.peg.2046 or g.3645.peg.157))

121. L-malate reversible transport via proton symport (MALt2r)
   H+ [extracellular space] + (S)-malate(2-) [extracellular space] ⇌ H+ [cytosol] + (S)-malate(2-) [cytosol]

122. Mannose-6-phosphate transport via phosphate antiport (MAN6Pt6_2)
   D-Mannose 6-phosphate [extracellular space] + 2 phosphate [cytosol] → D-Mannose 6-phosphate [cytosol] + 2 phosphate [extracellular space]
   Genes: g.3645.peg.1412

123. D-mannose transport via PEP:Pyr PTS (MANpts)
   D-Mannose [extracellular space] + Phosphoenolpyruvate [cytosol] → D-Mannose 6-phosphate [cytosol] + pyruvate [cytosol]
   Genes: unknown gene and g.3645.peg.1462 and unknown genes and g.3645.peg.1414

124. L-methionyl-L-alanine transport via ABC system (METALAabc)
   ATP [cytosol] + H2O [cytosol] + L-methionyl-L-alanine [extracellular space] → ADP [cytosol] + H+ [cytosol] + L-methionyl-L-alanine [cytosol] + phosphate [cytosol]
   Genes: g.3645.peg.673 or (g.3645.peg.74 or g.3645.peg.2473) or g.3645.peg.222 or g.3645.peg.1225 or (g.3645.peg.2938 or g.3645.peg.140 or g.3645.peg.199)

125. D-methionine transport via ABC system (METDabc)
   ATP [cytosol] + H2O [cytosol] + D-Methionine [extracellular space] → ADP [cytosol] + H+ [cytosol] + D-Methionine [cytosol] + phosphate [cytosol]
   Genes: unknown gene and (g.3645.peg.1522 or g.3645.peg.3328) and g.3645.peg.1398

126. L-methionine S-oxide transport via ABC system (METSOX1abc)
   ATP [cytosol] + H2O [cytosol] + L-Methionine Sulfoxide [extracellular space] → ADP [cytosol] + H+ [cytosol] + L-Methionine Sulfoxide [cytosol] + phosphate [cytosol]
   Genes: (g.3645.peg.1522 or g.3645.peg.3328) and unknown gene and g.3645.peg.1398

127. L-methionine-S-oxide reductase, reversible (METSOXR1r)
   L-Methionine Sulfoxide + Reduced thioredoxin ⇌ H2O + L-methionine + Oxidized thioredoxin  (cytosol)
   Genes: g.3645.peg.4115 or g.3645.peg.2996 or g.3645.peg.2643

128. L-methionine R-oxide transport via ABC system (METSOX2abc)
   ATP [cytosol] + H2O [cytosol] + L-methionine-R-sulfoxide [extracellular space] → ADP [cytosol] + H+ [cytosol] + L-methionine-R-sulfoxide [cytosol] + phosphate [cytosol]
   Genes: (g.3645.peg.3328 or g.3645.peg.1522) and unknown gene and g.3645.peg.1398

129. L-methionine transport via ABC system (METabc)
   ATP [cytosol] + H2O [cytosol] + L-methionine [extracellular space] → ADP [cytosol] + H+ [cytosol] + L-methionine [cytosol] + phosphate [cytosol]
   Genes: unknown gene and (g.3645.peg.1522 or g.3645.peg.3328) and g.3645.peg.1398

130. mannitol transport via PEP:Pyr PTS (MNLpts)
   D-Mannitol [extracellular space] + Phosphoenolpyruvate [cytosol] → D-Mannitol 1-phosphate [cytosol] + pyruvate [cytosol]
   Genes: g.3645.peg.1462 and g.3645.peg.1414 and g.3645.peg.3143 and g.3645.peg.3143 and g.3645.peg.3143

131. manganese transport in via proton symport (MNt2)
   H+ [extracellular space] + Mn2+ [extracellular space] → H+ [cytosol] + Mn2+ [cytosol]
   Genes: g.3645.peg.839

132. Nicotinic acid transport by proton symport reversible (NACt2r)
   H+ [cytosol] + Nicotinate [cytosol] ⇌ H+ [extracellular space] + Nicotinate [extracellular space]

133. Sodium Proton Antiporter (H:Na Is 1:1) (NAt3_1)
   H+ [extracellular space] + Sodium [cytosol] ⇌ H+ [cytosol] + Sodium [extracellular space]
   Genes: g.3645.peg.269 or g.3645.peg.913 or (unknown gene and g.3645.peg.913)

134. Transport of Ammonium ion (NH4tb)
   Ammonium [extracellular space] ⇌ Ammonium [cytosol]
   Genes: g.3645.peg.4522 or g.3645.peg.142

135. nitrate transport via ABC system (NO3abc)
   ATP [cytosol] + H2O [cytosol] + Nitrate [extracellular space] → ADP [cytosol] + H+ [cytosol] + Nitrate [cytosol] + phosphate [cytosol]
   Genes: 903510.3.peg.1501 and 903510.3.peg.1502 and 903510.3.peg.1503

136. O2 Transport (Diffusion) (O2t)
   O2 [extracellular space] ⇌ O2 [cytosol]
   Genes: unknown gene

137. Octadecanoate transport via proton symport (OCDCAt2)
   H+ [extracellular space] + octadecanoate (n-C18:0) [extracellular space] → H+ [cytosol] + octadecanoate (n-C18:0) [cytosol]
   Genes: g.3645.peg.1994 or g.3645.peg.1768

138. Lead (Pb+2) ABC transporter (PBt)
   ATP [cytosol] + H2O [cytosol] + Lead [cytosol] → ADP [cytosol] + H+ [cytosol] + Lead [extracellular space] + phosphate [cytosol]
   Genes: g.3645.peg.1362 or g.3645.peg.401 or g.3645.peg.636 or g.3645.peg.958

139. L-phenylalanine reversible transport via proton symport (PHEt2r)
   H+ [extracellular space] + L-phenylalanine [extracellular space] ⇌ H+ [cytosol] + L-phenylalanine [cytosol]

140. phosphate transport via ABC system (PIabc), EC 3.6.3.27
   ATP [cytosol] + H2O [cytosol] + phosphate [extracellular space] → ADP [cytosol] + H+ [cytosol] + 2 phosphate [cytosol]
   Genes: (g.3645.peg.3873 or g.3645.peg.1379 or g.3645.peg.3748) and (g.3645.peg.3964 or g.3645.peg.1168 or g.3645.peg.3674) and (g.3645.peg.1134 or g.3645.peg.3299 or g.3645.peg.3629) and (g.3645.peg.3280 or g.3645.peg.3732 or g.3645.peg.1529)

141. Transport of Orthophosphate (PIt6b)
   H+ [extracellular space] + phosphate [extracellular space] ⇌ H+ [cytosol] + phosphate [cytosol]
   Genes: g.3645.peg.4206

142. PIt7ir
   3 Sodium [extracellular space] + phosphate [extracellular space] → 3 Sodium [cytosol] + phosphate [cytosol]
   Genes: g.3645.peg.4483

143. Pantothenate sodium symporter (PNTOt4)
   Sodium [extracellular space] + (R)-Pantothenate [extracellular space] → Sodium [cytosol] + (R)-Pantothenate [cytosol]
   Genes: g.3645.peg.1633 or g.3645.peg.3229

144. Diphosphate export via proton symport (PPIt2e)
   H+ [cytosol] + Diphosphate [cytosol] → H+ [extracellular space] + Diphosphate [extracellular space]
   Genes: g.3645.peg.4206

145. 3-phenylpropionate transport via proton symport, reversible (PPPNt2r)
   H+ [extracellular space] + Phenylpropanoate [extracellular space] ⇌ H+ [cytosol] + Phenylpropanoate [cytosol]
   Genes: g.3645.peg.4153

146. L-proline transport via ABC system (PROabc)
   ATP [cytosol] + H2O [cytosol] + L-proline [extracellular space] → ADP [cytosol] + H+ [cytosol] + phosphate [cytosol] + L-proline [cytosol]
   Genes: (g.3645.peg.2519 or g.3645.peg.2268) or (g.3645.peg.2710 or g.3645.peg.2367)

147. L-Proline Reversible Transport via Proton Symport (PROt2r)
   H+ [extracellular space] + L-proline [extracellular space] ⇌ H+ [cytosol] + L-proline [cytosol]

148. Na+/Proline-L Symporter (PROt4)
   Sodium [extracellular space] + L-proline [extracellular space] → Sodium [cytosol] + L-proline [cytosol]
   Genes: g.3645.peg.3030

149. Pyridoxamine transport via ECF transporter (PYDAMabc)
   ATP [cytosol] + H2O [cytosol] + Pyridoxamine [extracellular space] → ADP [cytosol] + H+ [cytosol] + phosphate [cytosol] + Pyridoxamine [cytosol]

150. Pyridoxine transport via ECF transporter (PYDXNabc)
   ATP [cytosol] + H2O [cytosol] + Pyridoxine [extracellular space] → ADP [cytosol] + H+ [cytosol] + phosphate [cytosol] + Pyridoxine [cytosol]

151. Pyridoxal transport via ECF transporter (PYDXabc)
   ATP [cytosol] + H2O [cytosol] + Pyridoxal [extracellular space] → ADP [cytosol] + H+ [cytosol] + phosphate [cytosol] + Pyridoxal [cytosol]

152. salicin transport via PEP:Pyr PTS (SALCpts)
   Phosphoenolpyruvate [cytosol] + Salicin [extracellular space] → pyruvate [cytosol] + Salicin 6-phosphate [cytosol]
   Genes: g.3645.peg.1414 and unknown genes and g.3645.peg.1462 and unknown gene

153. D sorbitol transport via PEPPyr PTS (SBTpts)
   Phosphoenolpyruvate [cytosol] + D-glucitol [extracellular space] → pyruvate [cytosol] + D-Sorbitol 6-phosphate [cytosol]
   Genes: g.3645.peg.1414 and unknown genes and g.3645.peg.1462

154. L-serine reversible transport via proton symport (SERt2r)
   H+ [extracellular space] + L-serine [extracellular space] ⇌ H+ [cytosol] + L-serine [cytosol]
   Genes: g.3645.peg.218 or g.3645.peg.878

155. sulfite transport via permease (SO3t)
   Sulfite [extracellular space] ⇌ Sulfite [cytosol]

156. sulfate transport in via proton symport (SO4t2)
   H+ [extracellular space] + sulfate [extracellular space] ⇌ H+ [cytosol] + sulfate [cytosol]
   Genes: g.3645.peg.3041 or g.3645.peg.469

157. spermidine transport via ABC system (SPMDabc), EC 3.6.3.31
   ATP [cytosol] + H2O [cytosol] + Spermidine [extracellular space] → ADP [cytosol] + H+ [cytosol] + phosphate [cytosol] + Spermidine [cytosol]
   Genes: unknown gene and (g.3645.peg.415 or g.3645.peg.3127) and unknown gene and (g.3645.peg.962 or g.3645.peg.834 or g.3645.peg.3473) and g.3645.peg.305 and unknown gene and (g.3645.peg.2100 or g.3645.peg.3004 or g.3645.peg.520)

158. Dopamine transport out via proton symport (SRTNt2)
   H+ [cytosol] + serotonin(1+) [cytosol] → H+ [extracellular space] + serotonin(1+) [extracellular space]

159. Succintate transport via proton symport (3 H) (SUCCt2_3)
   3 H+ [extracellular space] + Succinate [extracellular space] → 3 H+ [cytosol] + Succinate [cytosol]
   Genes: g.3645.peg.2445 and g.3645.peg.4504

160. succinate transport via proton symport (SUCCt2r)
   H+ [extracellular space] + Succinate [extracellular space] ⇌ H+ [cytosol] + Succinate [cytosol]

161. sucrose transport via PEP:Pyr PTS (SUCpts)
   Phosphoenolpyruvate [cytosol] + Sucrose [extracellular space] → pyruvate [cytosol] + Sucrose 6-phosphate [cytosol]
   Genes: g.3645.peg.1414 and g.3645.peg.1462 and g.3645.peg.480 and g.3645.peg.480

162. sulfate transport via ABC system (SULabc), EC 3.6.3.25
   ATP [cytosol] + H2O [cytosol] + sulfate [extracellular space] → ADP [cytosol] + H+ [cytosol] + phosphate [cytosol] + sulfate [cytosol]
   Genes: g.3645.peg.1196

163. taurine transport via ABC system (TAURabc), EC 3.6.3.36
   ATP [cytosol] + H2O [cytosol] + Taurine [extracellular space] → ADP [cytosol] + H+ [cytosol] + phosphate [cytosol] + Taurine [cytosol]
   Genes: g.3645.peg.1571

164. Thymidine Transport in via Proton Symport Reversible (THMDt2r)
   H+ [extracellular space] + Thymidine [extracellular space] ⇌ H+ [cytosol] + Thymidine [cytosol]
   Genes: g.3645.peg.3326 or g.3645.peg.1119 or g.3645.peg.1395

165. thiamine transport via ABC system (THMabc)
   ATP [cytosol] + H2O [cytosol] + Thiamin [extracellular space] → ADP [cytosol] + H+ [cytosol] + phosphate [cytosol] + Thiamin [cytosol]
   Genes: g.3645.peg.4317 and g.3645.peg.4386 and g.3645.peg.4506

166. L-threonine reversible transport via proton symport (THRt2r)
   H+ [extracellular space] + L-threonine [extracellular space] ⇌ H+ [cytosol] + L-threonine [cytosol]

167. Trimethylamine transport via proton symport, reversible (TMAt2r)
   H+ [extracellular space] + trimethylamine [extracellular space] ⇌ H+ [cytosol] + trimethylamine [cytosol]

168. trehalose transport via PEP:Pyr PTS (TREpts), EC 2.7.1.69
   Phosphoenolpyruvate [cytosol] + Trehalose [extracellular space] → pyruvate [cytosol] + alpha,alpha-Trehalose 6-phosphate [cytosol]
   Genes: g.3645.peg.1462 and g.3645.peg.1414 and g.3645.peg.1338 and g.3645.peg.1338

169. Tryptamine transport out via proton symport (TRYPTAt2)
   H+ [cytosol] + tryptaminium [cytosol] → H+ [extracellular space] + tryptaminium [extracellular space]

170. Tetradecanoate transport via proton symport (TTDCAt2)
   H+ [extracellular space] + tetradecanoate (n-C14:0) [extracellular space] → H+ [cytosol] + tetradecanoate (n-C14:0) [cytosol]
   Genes: g.3645.peg.1768 or g.3645.peg.1994

171. Tyramine transport in via proton symport reversible (TYMt2r)
   H+ [extracellular space] + tyraminium [extracellular space] ⇌ H+ [cytosol] + tyraminium [cytosol]

172. L-tyrosine reversible transport via proton symport (TYRt2r)
   H+ [extracellular space] + L-tyrosine [extracellular space] ⇌ H+ [cytosol] + L-tyrosine [cytosol]
   Genes: g.3645.peg.3258

173. uracil transport in via proton symport (URAt2)
   H+ [extracellular space] + uracil [extracellular space] → H+ [cytosol] + uracil [cytosol]
   Genes: g.3645.peg.365

174. Urea Transport via Facilitate Diffusion (UREAt)
   Urea [extracellular space] ⇌ Urea [cytosol]

175. Uridine Transport in via Proton Symport Reversible (URIt2r)
   H+ [extracellular space] + Uridine [extracellular space] ⇌ H+ [cytosol] + Uridine [cytosol]
   Genes: g.3645.peg.1395 or g.3645.peg.3326 or g.3645.peg.1119

176. L-valine reversible transport via proton symport (VALt2r)
   H+ [extracellular space] + L-valine [extracellular space] ⇌ H+ [cytosol] + L-valine [cytosol]
   Genes: g.3645.peg.2095 or g.3645.peg.4403

177. xanthine transport in via proton symport (XANt2)
   H+ [extracellular space] + Xanthine [extracellular space] → H+ [cytosol] + Xanthine [cytosol]
   Genes: g.3645.peg.4349 or g.3645.peg.2991

178. D-Xylose Reversible Transport (XYLt)
   aldehydo-D-xylose [extracellular space] ⇌ aldehydo-D-xylose [cytosol]
   Genes: g.3645.peg.3663

179. zinc transport via ABC system (ZNabc), EC 3.6.3.5
   ATP [cytosol] + H2O [cytosol] + Zinc [extracellular space] → ADP [cytosol] + H+ [cytosol] + phosphate [cytosol] + Zinc [cytosol]
   Genes: g.3645.peg.294 and g.3645.peg.404 and g.3645.peg.288

180. Major Facilitator (Mfs) Tcdb:2.A.18.6.3 (r1144)
   L-glutamate(1-) [extracellular space] + Sodium [extracellular space] → L-glutamate(1-) [cytosol] + Sodium [cytosol]
   Genes: g.3645.peg.3668 or g.3645.peg.1634 or g.3645.peg.3447 or g.3645.peg.1180

181. Major Facilitator(MFS) TCDB:2.A.1.14.6 (r2137)
   Chloride [extracellular space] ⇌ Chloride [cytosol]
   Genes: unknown gene

182. Copper transport via ABC system (Cuabc), EC 3.6.3.4
   ATP [cytosol] + Cu2+ [extracellular space] + H2O [cytosol] → ADP [cytosol] + Cu2+ [cytosol] + H+ [cytosol] + phosphate [cytosol]
   Genes: g.3645.peg.401 or g.3645.peg.636 or g.3645.peg.1362 or g.3645.peg.958

183. Copper export via ATPase (Cut1), EC 3.6.3, 3.6.3.4
   ATP [cytosol] + Cu2+ [cytosol] + H2O [cytosol] → ADP [cytosol] + Cu2+ [extracellular space] + H+ [cytosol] + phosphate [cytosol]
   Genes: g.3645.peg.1362 or g.3645.peg.636 or g.3645.peg.401 or g.3645.peg.958

184. potassium transport via uniport reversible (facilitated diffusion) (Kt1r)
   potassium [extracellular space] ⇌ potassium [cytosol]
   Genes: g.3645.peg.552

185. potassium proton antiporter irreversible (Kt3)
   H+ [extracellular space] + potassium [cytosol] → H+ [cytosol] + potassium [extracellular space]
   Genes: g.3645.peg.3464 or (g.3645.peg.1411 or g.3645.peg.2408) or (g.3645.peg.3046 or g.3645.peg.1516)

186. L-lysine transport via ABC system (LYSabc), EC 3.6.3.21
   ATP [cytosol] + H2O [cytosol] + L-lysinium(1+) [extracellular space] → ADP [cytosol] + H+ [cytosol] + L-lysinium(1+) [cytosol] + phosphate [cytosol]
   Genes: g.3645.peg.1257 or g.3645.peg.2956 or g.3645.peg.3279

187. L-lysine transport out via proton antiport reversible (LYSt3r)
   H+ [extracellular space] + L-lysinium(1+) [cytosol] ⇌ H+ [cytosol] + L-lysinium(1+) [extracellular space]
   Genes: g.3645.peg.3042 or g.3645.peg.2750 or g.3645.peg.977 or g.3645.peg.2586 or g.3645.peg.3516

188. magnesium transport via ABC system (MG2abc), EC 3.6.3.2
   ATP [cytosol] + H2O [cytosol] + magnesium [extracellular space] → ADP [cytosol] + H+ [cytosol] + magnesium [cytosol] + phosphate [cytosol]
   Genes: unknown gene

189. magnesium transport in/out via permease (no H+) (MGt5)
   magnesium [cytosol] ⇌ magnesium [extracellular space]
   Genes: g.3645.peg.2383

190. nitrite transport in via proton symport, irreversible (NO2t2)
   H+ [extracellular space] + Nitrite [extracellular space] → H+ [cytosol] + Nitrite [cytosol]

191. nitrate transport in via nitrite antiport (NO3t7)
   Nitrite [cytosol] + Nitrate [extracellular space] → Nitrite [extracellular space] + Nitrate [cytosol]

192. propionate transporter, irreversible (PPAt2)
   propionate [cytosol] → propionate [extracellular space]

193. propionate transport in via proton symport irreversible (PPAt2i)
   H+ [extracellular space] + propionate [extracellular space] → H+ [cytosol] + propionate [cytosol]

194. Propionate transport via proton symport reversible (PPAt2r)
   H+ [cytosol] + propionate [cytosol] ⇌ H+ [extracellular space] + propionate [extracellular space]

195. Putrescine-ABC transport (PTRCabc), EC 3.6.3.31
   ATP [cytosol] + H2O [cytosol] + Putrescine [extracellular space] → ADP [cytosol] + H+ [cytosol] + phosphate [cytosol] + Putrescine [cytosol]
   Genes: (g.3645.peg.520 or g.3645.peg.2100 or g.3645.peg.3004) and unknown gene and (g.3645.peg.962 or g.3645.peg.834 or g.3645.peg.3473) and g.3645.peg.305 and unknown gene and (g.3645.peg.415 or g.3645.peg.3127) and unknown gene

196. putrescine excretion (cytosol to extracellular) (PTRCtex2)
   Putrescine [cytosol] → Putrescine [extracellular space]

197. D-ribose transport out via ABC system (RIBABCte)
   ATP [cytosol] + H2O [cytosol] + D-ribose [cytosol] → ADP [cytosol] + H+ [cytosol] + phosphate [cytosol] + D-ribose [extracellular space]
   Genes: g.3645.peg.3185 and g.3645.peg.3737 and g.3645.peg.3537 and g.3645.peg.3428

198. D-ribose transport via ABC system (RIBabc), EC 3.6.3.17
   ATP [cytosol] + H2O [cytosol] + D-ribose [extracellular space] → ADP [cytosol] + H+ [cytosol] + phosphate [cytosol] + D-ribose [cytosol]
   Genes: g.3645.peg.3428 and g.3645.peg.3537 and g.3645.peg.3737 and g.3645.peg.3185